A KEGG organism pathway
Organism: Metallosphaera tengchongensis (Prokaryotes > Archaea > Thermoproteota > Metallosphaera)
Genes are placed on KEGG's reference pathway by orthology. The organism may not use every step.

Reaction sequence 1:
Step 1: D-Glucose 1-phosphate => dTDP-glucose. dTTP + D-Glucose 1-phosphate <=> Diphosphate + dTDP-glucose (R02328, EC 2.7.7.24). Catalysed by glucose-1-phosphate thymidylyltransferase: GWK48_01630, GWK48_10995; UDP-N-acetylglucosamine diphosphorylase / glucose-1-phosphate thymidylyltransferase / UDP-N-acetylgalactosamine diphosphorylase / glucosamine-1-phosphate N-acetyltransferase / galactosamine-1-phosphate N-acetyltransferase: GWK48_05495.
Step 2: dTDP-glucose => dTDP-4-oxo-6-deoxy-D-glucose. dTDP-glucose <=> dTDP-4-oxo-6-deoxy-D-glucose + H2O (R06513, EC 4.2.1.46). Catalysed by dTDP-glucose 4,6-dehydratase: GWK48_10990.
Step 3: dTDP-4-oxo-6-deoxy-D-glucose <=> dTDP-4-dehydro-beta-L-rhamnose (R06514, EC 5.1.3.13). Catalysed by dTDP-4-dehydrorhamnose 3,5-epimerase: rfbC (GWK48_10985).
Step 4: dTDP-4-dehydro-beta-L-rhamnose => dTDP-L-rhamnose. dTDP-L-rhamnose + NADP+ <=> dTDP-4-dehydro-beta-L-rhamnose + NADPH + H+ (R02777, EC 1.1.1.133). Catalysed by dTDP-4-dehydrorhamnose reductase: GWK48_08450, GWK48_11000.

Reaction sequence 2:
Step 1: D-Fructose 6-phosphate => D-Glucosamine 6-phosphate. L-Glutamine + D-Fructose 6-phosphate <=> L-Glutamate + D-Glucosamine 6-phosphate (R00768, EC 2.6.1.16). Catalysed by glutamine---fructose-6-phosphate transaminase (isomerizing): glmS (GWK48_01625).
Step 2: D-Glucosamine 6-phosphate => alpha-D-Glucosamine 1-phosphate. alpha-D-Glucosamine 1-phosphate <=> D-Glucosamine 6-phosphate (R02060, EC 5.4.2.10). Catalysed by phosphogalactosamine/phosphoglucosamine mutase: glmM (GWK48_05925).
Step 3: alpha-D-Glucosamine 1-phosphate => N-Acetyl-alpha-D-glucosamine 1-phosphate. Acetyl-CoA + alpha-D-Glucosamine 1-phosphate <=> CoA + N-Acetyl-alpha-D-glucosamine 1-phosphate (R05332, EC 2.3.1.157). Catalysed by UDP-N-acetylglucosamine diphosphorylase / glucose-1-phosphate thymidylyltransferase / UDP-N-acetylgalactosamine diphosphorylase / glucosamine-1-phosphate N-acetyltransferase / galactosamine-1-phosphate N-acetyltransferase: GWK48_05495.
Step 4: N-Acetyl-alpha-D-glucosamine 1-phosphate => UDP-N-acetyl-alpha-D-glucosamine. UTP + N-Acetyl-alpha-D-glucosamine 1-phosphate <=> Diphosphate + UDP-N-acetyl-alpha-D-glucosamine (R00416, EC 2.7.7.23). Catalysed by UDP-N-acetylglucosamine diphosphorylase / glucose-1-phosphate thymidylyltransferase / UDP-N-acetylgalactosamine diphosphorylase / glucosamine-1-phosphate N-acetyltransferase / galactosamine-1-phosphate N-acetyltransferase: GWK48_05495.

Reaction sequence 3 (genes listed for only part of it):
Step 1: D-Fructose 6-phosphate => D-Glucosamine 6-phosphate. Reaction R00768 (glmS), as in step 1 of reaction sequence 2.
Step 2: D-Glucosamine 6-phosphate <=> D-Galactosamine 6-phosphate. Reaction R12220. No gene is listed for this step.
Step 3: D-Galactosamine 6-phosphate <=> alpha-D-Galactosamine 1-phosphate (R12221, EC 5.4.2.13). Catalysed by phosphogalactosamine/phosphoglucosamine mutase: glmM.
Step 4: alpha-D-Galactosamine 1-phosphate => N-Acetyl-alpha-D-galactosamine 1-phosphate. Acetyl-CoA + alpha-D-Galactosamine 1-phosphate <=> CoA + N-Acetyl-alpha-D-galactosamine 1-phosphate (R12242, EC 2.3.1.276). Catalysed by UDP-N-acetylglucosamine diphosphorylase / glucose-1-phosphate thymidylyltransferase / UDP-N-acetylgalactosamine diphosphorylase / glucosamine-1-phosphate N-acetyltransferase / galactosamine-1-phosphate N-acetyltransferase: GWK48_05495.
Step 5: N-Acetyl-alpha-D-galactosamine 1-phosphate => UDP-N-acetyl-D-galactosamine. UTP + N-Acetyl-alpha-D-galactosamine 1-phosphate <=> Diphosphate + UDP-N-acetyl-D-galactosamine (R10183, EC 2.7.7.83). Catalysed by UDP-N-acetylglucosamine diphosphorylase / glucose-1-phosphate thymidylyltransferase / UDP-N-acetylgalactosamine diphosphorylase / glucosamine-1-phosphate N-acetyltransferase / galactosamine-1-phosphate N-acetyltransferase: GWK48_05495.

Reaction sequence 4:
Step 1: D-Fructose 6-phosphate <=> D-Mannose 6-phosphate. D-Mannose 6-phosphate <=> D-Fructose 6-phosphate (R00772, EC 5.3.1.8). Catalysed by glucose/mannose-6-phosphate isomerase: GWK48_02715.
Step 2: D-Mannose 6-phosphate <=> D-Mannose 1-phosphate (R01818, EC 5.4.2.8). Catalysed by phosphomannomutase / phosphoglucomutase: glmM.
Step 3: D-Mannose 1-phosphate => GDP-mannose. GTP + D-Mannose 1-phosphate <=> Diphosphate + GDP-mannose (R00885, EC 2.7.7.13). Catalysed by mannose-1-phosphate guanylyltransferase: GWK48_02950, GWK48_03495.

Further reactions:
* alpha-D-Glucose 6-phosphate => D-Glucose 1-phosphate. D-Glucose 1-phosphate <=> alpha-D-Glucose 6-phosphate (R00959, EC 5.4.2.2). Catalysed by phosphomannomutase / phosphoglucomutase: glmM.
* UDP-glucose <=> UDP-alpha-D-galactose (R00291, EC 5.1.3.2). Catalysed by UDP-glucose 4-epimerase: GWK48_05840.
* alpha-D-Glucose 6-phosphate <=> D-Fructose 6-phosphate (R13199, EC 5.3.1.9). Catalysed by glucose/mannose-6-phosphate isomerase: GWK48_02715.
* UDP-glucose => UDP-6-sulfoquinovose. UDP-glucose + Sulfite <=> UDP-6-sulfoquinovose + H2O (R05775, EC 3.13.1.1). Catalysed by UDP-sulfoquinovose synthase: GWK48_06365.

Name of this pathway: Biosynthesis of nucleotide sugars - Metallosphaera tengchongensis
KEGG pathway mten01250
Class: Pathway map

Modules complete in this genome:
* dTDP-L-Rha biosynthesis, Glc-1P => dTDP-L-Rha (M00793)
* UDP-GlcNAc biosynthesis, prokaryotes, Fru-6P => UDP-GlcNAc (M00909)
* UDP-GalNAc biosynthesis, Fru-6P => UDP-GalNAc (M01002)
* GDP-Man biosynthesis, Fru-6P => GDP-Man (M01000)
